One subsystem of Lactobacillus reuteri strain 107e (Tjmoutinho/Lactobacillus), a genome-scale metabolic model of Limosilactobacillus reuteri: 13 reactions and 9 genes.
The model file names no subsystems; reactions are grouped by the subsystem or pathway that their identifiers have in BiGG, VMH, KEGG or MetaCyc, so a group may be only a fragment of its pathway.

- 2-Oxoglutarate + L-Tyrosine <-> L-Glutamate + p-hydroxyphenylpyruvate in the cytosol. L-Tyrosine:2-oxoglutarate aminotransferase (EC 2.6.1.1, 2.6.1.5, 2.6.1.57), encoded by 1598_._336_._peg_._1076.
- Chorismate <-> Isochorismate in the cytosol. Chorismate hydroxymutase (EC 5.4.4.2, 5.4.99.6), encoded by 1598_._336_._peg_._2208 or 1598_._336_._peg_._2208 or 1598_._336_._peg_._2208.
- 2-Oxoglutarate + H+ + Isochorismate -> CO2 + 2-Succinyl-5-enolpyruvyl-6-hydroxy-3-cyclohexene-1-carboxylate in the cytosol. 2-succinyl-5-enolpyruvyl-6-hydroxy-3-cyclohexene-1-carboxylate synthase (EC 2.2.1.9), encoded by 1598_._336_._peg_._2207.
- 2-Succinyl-5-enolpyruvyl-6-hydroxy-3-cyclohexene-1-carboxylate -> Pyruvate + SHCHC in the cytosol. 2-succinyl-6-hydroxy-2,4-cyclohexadiene-1-carboxylate synthase (EC 4.2.99.20), encoded by 1598_._336_._peg_._2206.
- SHCHC -> H2O + Succinylbenzoate in the cytosol. (1R,6R)-6-hydroxy-2-succinylcyclohexa-2,4-diene-1-carboxylate hydrolyase (2-succinylbenzoate-forming) (EC 4.2.1.113), encoded by 1598_._336_._peg_._1012 or 1598_._336_._peg_._2202 or 1598_._336_._peg_._509.
- ATP + CoA + Succinylbenzoate -> PPi + AMP + H+ + Succinylbenzoyl-CoA in the cytosol. O-Succinylbenzoate:CoA ligase (AMP-forming) (EC 6.2.1.26), encoded by 1598_._336_._peg_._79.
- H+ + Succinylbenzoyl-CoA -> H2O + 1,4-Dihydroxy-2-naphthoyl-CoA in the cytosol. 4-(2-carboxyphenyl)-4-oxobutanoyl-CoA dehydratase (cyclizing) (EC 4.1.3.36), encoded by 1598_._336_._peg_._78.
- S-Adenosyl-L-methionine + 2-Octaprenyl-6-hydroxyphenol -> S-Adenosyl-homocysteine + H+ + 2-Octaprenyl-6-methoxyphenol in the cytosol. S-adenosyl-L-methionine:3-(all-trans-octaprenyl)benzene-1,2-diol 2-O-methyltransferase (EC 2.1.1.222), no gene assigned.
- 4-Hydroxybenzoate + Farnesylfarnesylgeraniol -> PPi + H+ + 3-Octaprenyl-4-hydroxybenzoate in the cytosol. all-trans-octaprenyl-diphosphate:4-hydroxybenzoate 3-octaprenyltransferase (EC 2.5.1.-, 2.5.1.39), no gene assigned.
- H+ + 3-Octaprenyl-4-hydroxybenzoate -> CO2 + 2-Octaprenylphenol in the cytosol. 3-octaprenyl-4-hydroxybenzoate carboxy-lyase (EC 4.1.1.-), no gene assigned.
- S-Adenosyl-L-methionine + 2-Octaprenyl-6-methoxy-1,4-benzoquinone -> S-Adenosyl-homocysteine + H+ + 2-Octaprenyl-3-methyl-6-methoxy-1,4-benzoquinone in the cytosol. rxn03397_c (EC 2.1.1.201), no gene assigned.
- NADPH + O2 + H+ + 2-Octaprenyl-3-methyl-6-methoxy-1,4-benzoquinone -> H2O + NADP + 2-Octaprenyl-3-methyl-5-hydroxy-6-methoxy-1,4-benzoquinone in the cytosol. 2-Octaprenyl-3-methyl-6-methoxy-1,4-benzoquinone ,NADPH2:oxygen oxidoreductase (EC 1.14.13.-), no gene assigned.
- S-Adenosyl-L-methionine + 2-Octaprenyl-3-methyl-5-hydroxy-6-methoxy-1,4-benzoquinone -> S-Adenosyl-homocysteine + H+ + Ubiquinone-8 in the cytosol. 3-demethylubiquinone-9 3-o-methyltransferase (EC 2.1.1.64), no gene assigned.

Genes: 1598_._336_._peg_._2206, 1598_._336_._peg_._1076, 1598_._336_._peg_._2207, 1598_._336_._peg_._78, 1598_._336_._peg_._79, 1598_._336_._peg_._2208, 1598_._336_._peg_._1012, 1598_._336_._peg_._2202, 1598_._336_._peg_._509

Subsystem: Ubiquinone and other terpenoid-quinone biosynthesis